Glycine, serine and threonine metabolism in Homo sapiens
Subsystem of COLO_205_Zielinski_2017_core (PhysiCelldFBA/dfba_sbml_models), a genome-scale metabolic model of Homo sapiens. It holds 4 reactions and 5 genes.
The model file names no subsystems; reactions are grouped by the subsystem or pathway that their identifiers have in BiGG, VMH, KEGG or MetaCyc, so a group may be only a fragment of its pathway.

reaction | equation | compartment | EC | gene rule | PMID
GLYATm: glycine C-acetyltransferase | Acetyl-CoA + Glycine <-> L-2-Amino-3-oxobutanoate + CoA | mitochondrion | 2.3.1.29, 2.3.1.37 | GCAT | -
GCCam: glycine-cleavage complex (lipoylprotein), mitochondrial | Glycine + H+ + Lipoylprotein <-> S-Aminomethyldihydrolipoylprotein + CO2 | mitochondrion | 1.4.4.2 | AMT and DLD and GCSH and GLDC | -
GCCbim: glycine-cleavage complex (lipoylprotein) irreversible, mitochondrial | S-Aminomethyldihydrolipoylprotein + 5,6,7,8-Tetrahydrofolate -> Dihydrolipolprotein + 5,10-Methylenetetrahydrofolate + Ammonium | mitochondrion | 2.1.2.10 | AMT and DLD and GCSH and GLDC | -
GCCcm: glycine-cleavage complex (lipoylprotein), mitochondrial | Dihydrolipolprotein + NAD+ <-> H+ + Lipoylprotein + NADH | mitochondrion | 1.8.1.4 | AMT and DLD and GCSH and GLDC | -